Organism: Bos taurus
Category: Metabolic

Reactions and transport
1. NADH + Dihydroxyacetone phosphate + Hydrogen Ion => NAD + Glycerol 3-phosphate; catalyst: Glycerol-3-phosphate dehydrogenase [NAD(+)], cytoplasmic (GPD1)
2. Anteisopentacosanoyl-CoA + Glycerol 3-phosphate => Coenzyme A + LPA(a-25:0/0:0); catalyst: Dihydroxyacetone phosphate acyltransferase (GNPAT)
3. Transport: LPA(a-25:0/0:0) [Mitochondrial Outer Membrane] => LPA(a-25:0/0:0) [Endoplasmic Reticulum Membrane]
4. LPA(a-25:0/0:0) + Tridecanoyl-CoA => Coenzyme A + PA(a-25:0/13:0); catalyst: 1-acyl-sn-glycerol-3-phosphate acyltransferase alpha (AGPAT1)
5. PA(a-25:0/13:0) + Water => DG(a-25:0/13:0/0:0) + Phosphate; catalyst: Lipin 1 (LPIN1)
6. Anteisotridecanoyl-CoA + DG(a-25:0/13:0/0:0) => Coenzyme A + TG(a-25:0/13:0/a-13:0); catalyst: Diacylglycerol O-acyltransferase 1 (DGAT1)

Linked pathways
Glycolysis via Dihydroxyacetone phosphate

Proteins
Glycerol-3-phosphate dehydrogenase [NAD(+)], cytoplasmic (GPD1, Q5EA88); Dihydroxyacetone phosphate acyltransferase (GNPAT, A4IF87); Lipin 1 (LPIN1, E1BPE8); Diacylglycerol O-acyltransferase 1 (DGAT1, Q8MK44); 1-acyl-sn-glycerol-3-phosphate acyltransferase alpha (AGPAT1, Q95JH2)

Metabolites
Anteisopentacosanoyl-CoA; Anteisotridecanoyl-CoA; Coenzyme A; DG(a-25:0/13:0/0:0); Dihydroxyacetone phosphate; Glycerol 3-phosphate; Hydrogen Ion; LPA(a-25:0/0:0); NAD; NADH; PA(a-25:0/13:0); Phosphate; TG(a-25:0/13:0/a-13:0); Tridecanoyl-CoA; Water

Summary
A triglyceride (TG, triacylglycerol, TAG, or triacylglyceride) is an ester derived from glycerol and three fatty acids. Triglycerides are the main constituents of body fat in humans and other animals, as well as vegetable fat. They are also present in the blood to enable the bidirectional transference of adipose fat and blood glucose from the liver, and are a major component of human skin oils (Wikipedia). De novo biosynthesis of triglycerides is also known as the phosphatidic acid pathway, and it is mainly associated with the liver and adipose tissue. All membrane-localized enzymes are coloured dark green in the image. First, dihydroxyacetone phosphate (or glycerone phosphate) from glycolysis is used by the cytosolic enzyme glycerol-3-phosphate dehydrogenase [NAD(+)] to synthesize sn-glycerol 3-phosphate. Second, the mitochondrial outer membrane enzyme glycerol-3-phosphate acyltransferase esterifies an acyl-group to the sn-1 position of sn-glycerol 3-phosphate to form 1-acyl-sn-glycerol 3-phosphate (lysophosphatidic acid or LPA). The next three steps are localized to the endoplasmic reticulum membrane. The enzyme 1-acyl-sn-glycerol-3-phosphate acyltransferase converts LPA into phosphatidic acid (1,2-diacyl-sn-glycerol 3-phosphate) by esterifying an acyl-group to the sn-2 position of the glycerol backbone. Next, magnesium-dependent phosphatidate phosphatase catalyzes the conversion of phosphatidic acid into diacylglycerol. Last, the enzyme diacylglycerol O-acyltransferase synthesizes triacylglycerol from diacylglycerol and a fatty acyl-CoA.

Pathway: De Novo Triacylglycerol Biosynthesis TG(a-25:0/13:0/a-13:0) (SMP0110695, PW111738)